Organism: Bos taurus
Category: Metabolite Pathway / Metabolic
Propagated by homology from SMP0020839

Summary
A triglyceride (TG, triacylglycerol, TAG, or triacylglyceride) is an ester derived from glycerol and three fatty acids. Triglycerides are the main constituents of body fat in humans and other animals, as well as vegetable fat. They are also present in the blood to enable the bidirectional transference of adipose fat and blood glucose from the liver, and are a major component of human skin oils. (Wikipedia) De novo biosynthesis of triglycerides is also known as the phosphatidic acid pathway, and it is mainly associated with the liver and adipose tissue. All membrane-localized enzymes are coloured dark green in the image. First, dihydroxyacetone phosphate (or glycerone phosphate) from glycolysis is used by the cytosolic enzyme glycerol-3-phosphate dehydrogenase [NAD(+)] to synthesize sn-glycerol 3-phosphate. Second, the mitochondrial outer membrane enzyme glycerol-3-phosphate acyltransferase esterifies an acyl-group to the sn-1 position of sn-glycerol 3-phosphate to form 1-acyl-sn-glycerol 3-phosphate (lysophosphatidic acid or LPA). The next three steps are localized to the endoplasmic reticulum membrane. The enzyme 1-acyl-sn-glycerol-3-phosphate acyltransferase converts LPA into phosphatidic acid (1,2-diacyl-sn-glycerol 3-phosphate) by esterifying an acyl-group to the sn-2 position of the glycerol backbone. Next, magnesium-dependent phosphatidate phosphatase catalyzes the conversion of phosphatidic acid into diacylglycerol. Last, the enzyme diacylglycerol O-acyltransferase synthesizes triacylglycerol from diacylglycerol and a fatty acyl-CoA.

Reactions among these elements
1. Dihydroxyacetone phosphate + NADH => Glycerol 3-phosphate + NAD; catalysed by Glycerol-3-phosphate dehydrogenase [NAD(+)], cytoplasmic (GPD1)
2. Myristoleoyl-CoA + Glycerol 3-phosphate => Coenzyme A + LysoPA(14:1(9Z)/0:0); catalysed by Glycerol-3-phosphate acyltransferase (GNPAT)
3. LysoPA(14:1(9Z)/0:0) + Oleoyl-CoA => Coenzyme A + PA(14:1(9Z)/18:1(9Z)); catalysed by 1-Acyl-sn-glycerol-3-phosphate acyltransferase (AGPAT1)
4. PA(14:1(9Z)/18:1(9Z)) + Water => DG(14:1(9Z)/18:1(9Z)/0:0) + Phosphate; catalysed by Phosphatidate phosphatase
5. DG(14:1(9Z)/18:1(9Z)/0:0) + Myristoleoyl-CoA => TG(14:1(9Z)/18:1(9Z)/14:1(9Z)) + Coenzyme A; catalysed by Diacylglycerol O-acyltransferase

Proteins
Glycerol-3-phosphate dehydrogenase [NAD(+)], cytoplasmic (GPD1, Q5EA88)

Metabolites
Coenzyme A; DG(14:1(9Z)/18:1(9Z)/0:0); Dihydroxyacetone phosphate; Glycerol 3-phosphate; Hydrogen Ion; LysoPA(14:1(9Z)/0:0); Myristoleoyl-CoA; NAD; NADH; Oleoyl-CoA; PA(14:1(9Z)/18:1(9Z)); Phosphate; TG(14:1(9Z)/18:1(9Z)/14:1(9Z)); Water

References
PMID 16305752, PMID 16276094, PMID 11860120, PMID 19393038, PMID 11827942, PMID 12077321

Pathway: De Novo Triacylglycerol Biosynthesis TG(14:1(9Z)/18:1(9Z)/14:1(9Z)) (SMP0154231, PW155900)